AGORA2 Salmonella enterica subsp enterica serovar Newport str CVM 37978: Fatty acid biosynthesis
Organism: Salmonella enterica subsp enterica serovar Newport str CVM 37978
3 reactions and 2 genes.

reaction | equation | compartment | EC | gene rule | PMID
HOPC4OR: 3-Hydroxy-OPC4-CoA :NAD+ Oxidoreductase | 3-Hydroxy-OPC4-CoA + NAD+ ⇌ 3-Oxo-OPC4-CoA + H+ + NADH | cytosol | - | SEEN978_RS45980 or SEEN978_RS43425 | -
HOPC6OR: 3-Hydroxy-OPC6-CoA:NAD+ Oxidoreductase | 3-Hydroxy-OPC6-CoA + NAD+ ⇌ 3-Oxo-OPC6-CoA + H+ + NADH | cytosol | - | SEEN978_RS45980 or SEEN978_RS43425 | -
HOPC8OR: 3-Hydroxy-OPC8-CoA:NAD+ Oxidoreductase | 3-Hydroxy-OPC8-CoA + NAD+ ⇌ 3-Oxo-OPC8-CoA + H+ + NADH | cytosol | - | SEEN978_RS45980 or SEEN978_RS43425 | -

Genes: SEEN978_RS45980, SEEN978_RS43425